One subsystem of Generated from BioCyc Pathway/Genome Database (bernardnguyen/RetSynth), a genome-scale metabolic model of an organism or community that the file does not name: 3 reactions and 2 genes.

1. RXN-8237, EC 1.2.1.-
   bixin aldehyde + 2 H2O + 2 NAD+ → norbixin + 2 NADH + 4 H+  (CCO-CYTOSOL)
   Genes: G-9555

2. RXN-8238, EC 2.1.1.-
   norbixin + S-adenosyl-L-methionine → bixin + S-adenosyl-L-homocysteine  (CCO-CYTOSOL)
   Genes: G-9556

3. RXN-8239, EC 2.1.1.-
   bixin + S-adenosyl-L-methionine → bixin dimethyl ester + S-adenosyl-L-homocysteine  (CCO-CYTOSOL)
   Genes: G-9556

Subsystem: bixin biosynthesis